One subsystem of SRR9220488.asm1 (Gibbons-Lab/2021_microbiome_course_data), a genome-scale metabolic model of an organism or community that the file does not name: 7 reactions and 12 genes.
The model file names no subsystems; reactions are grouped by the subsystem or pathway that their identifiers have in BiGG, VMH, KEGG or MetaCyc, so a group may be only a fragment of its pathway.

- ATP + Coenzyme A + Hexadecanoate (n-C16:0) => AMP + Palmitoyl-CoA (n-C16:0CoA) + Diphosphate in the cytosol. Fatty acid  CoA ligase  hexadecanoate (EC 6.2.1.3), encoded by k141_14_2 or k141_20_1 or k141_355_11 or k141_378_282 or k141_406_109 or k141_462_7 or k141_48_12 or k141_526_10 or k141_554_95 or k141_63_8 or k141_731_5. Rhea 30751, 30752; KEGG R01280; MetaNetX MNXR99153.
- ATP + Coenzyme A + Hexadecenoate (n-C16:1) => AMP + Hexadecenoyl-CoA (n-C16:1CoA) + Diphosphate in the cytosol. Fatty acid  CoA ligase  hexadecenoate, encoded by k141_14_2 or k141_20_1 or k141_355_11 or k141_406_109 or k141_462_7 or k141_48_12 or k141_526_10 or k141_554_95 or k141_63_8 or k141_731_5. MetaNetX MNXR99156.
- ATP + Coenzyme A + Octadecanoate (n-C18:0) => AMP + Diphosphate + Stearoyl-CoA (n-C18:0CoA) in the cytosol. Fatty acid  CoA ligase  octadecanoate (EC 6.2.1.3), encoded by k141_20_1 or k141_355_11 or k141_406_109 or k141_462_7 or k141_526_10 or k141_554_95 or k141_63_8 or k141_731_5. Rhea 33615, 33616; MetaNetX MNXR99164.
- ATP + Coenzyme A + Octadecenoate (n-C18:1) => AMP + Octadecenoyl-CoA (n-C18:1CoA) + Diphosphate in the cytosol. Fatty acid  CoA ligase  octadecenoate, encoded by k141_14_2 or k141_20_1 or k141_355_11 or k141_378_282 or k141_406_109 or k141_462_7 or k141_48_12 or k141_526_10 or k141_554_95 or k141_573_65 or k141_63_8 or k141_731_5. MetaNetX MNXR99168.
- ATP + Coenzyme A + Vaccenic acid => AMP + Diphosphate + Vaccenyl coenzyme A in the cytosol. Fatty-acid--CoA ligase, encoded by k141_462_7 or k141_526_10 or k141_554_95 or k141_63_8. MetaNetX MNXR99170.
- ATP + Coenzyme A + Linoleic acid (all cis C18:2) n-6 => AMP + Linoleic coenzyme A + Diphosphate in the cytosol. Linoleic acid:CoA ligase (AMP-forming) (EC 6.2.1.3), encoded by k141_20_1 or k141_355_11 or k141_406_109 or k141_462_7 or k141_526_10 or k141_554_95 or k141_63_8. Rhea 33651, 33652; MetaNetX MNXR99175.
- ATP + Coenzyme A + Octanoate (n-C8:0) => AMP + Octanoyl-CoA (n-C8:0CoA) + Diphosphate in the cytosol. Fatty-acid--CoA ligase (octanoate) (EC 6.2.1.3), encoded by k141_20_1 or k141_355_11 or k141_378_282 or k141_406_109 or k141_526_10 or k141_554_95 or k141_63_8. Rhea 33631, 33632; MetaNetX MNXR99205.

Subsystem: Fatty acid activation